Path2Models BMID000000141322: Peptidoglycan biosynthesis
Organism: Rickettsia australis (strain Cutlack)
13 reactions and 9 genes.
The model assigns no subsystems; reactions are grouped by the KEGG pathway of their KEGG reaction, so a group may be only a fragment of its pathway. Arrows are two-way because the pipeline did not curate directions.

reaction | equation | compartment | EC | gene rule | PMID
UDP-N-acetylmuramoyl-L-alanyl-D-glutamyl-meso-2,6-diaminoheptanedioate:D-alanyl-D-alanine ligase(ADP-forming) | H(+) + UDP-N-acetylmuramoyl-L-alanyl-D-glutamyl-6-carboxy-L-lysyl-D-alanyl-D-alanine + ADP + phosphate <-> UDP-N-acetylmuramoyl-L-alanyl-D-gamma-glutamyl-meso-2,6-diaminoheptanedioate(4-) + ATP + D-alanyl-D-alanine | intracellular | 6.3.2.10, 6.3.2.15 | MC5_03310 | -
D-alanine:D-alanine ligase (ADP-forming) | H(+) + D-alanyl-D-alanine + ADP + phosphate <-> 2 D-alanine zwitterion + ATP | intracellular | 6.3.2.4 | MC5_06280 | -
UDP-N-acetylmuramoyl-L-alanyl-D-glutamyl-L-lysine:alanyl-D-alanine ligase (ADP-forming) | H(+) + ADP + UDP-N-acetyl-alpha-D-muramoyl-L-alanyl-gamma-D-glutamyl-L-lysyl-D-alanyl-D-alanine + phosphate <-> ATP + D-alanyl-D-alanine + UDP-N-acetylmuramoyl-L-alanyl-D-gamma-glutamyl-L-lysine(3-) | intracellular | 6.3.2.10 | MC5_03310 | -
UDP-N-acetylmuramoyl-L-alanyl-D-glutamate:(L)-meso-2,6-diaminoheptanedioate gamma-ligase (ADP-forming) | H(+) + UDP-N-acetylmuramoyl-L-alanyl-D-gamma-glutamyl-meso-2,6-diaminoheptanedioate(4-) + ADP + phosphate <-> ATP + meso-2,6-diaminopimelic acid dizwitterion + UDP-N-acetylmuramoyl-L-alanyl-D-glutamate(4-) | intracellular | 6.3.2.13 | MC5_03305 | -
UDP-N-acetylmuramoyl-L-alanine:D-glutamate ligase(ADP-forming) | H(+) + ADP + phosphate + UDP-N-acetylmuramoyl-L-alanyl-D-glutamate(4-) <-> UDP-N-acetylmuramoyl-L-alaninate(3-) + ATP + D-glutamate | intracellular | 6.3.2.9 | MC5_05040 | -
UDP-N-acetylmuramate:L-alanine ligase (ADP-forming) | H(+) + UDP-N-acetylmuramoyl-L-alaninate(3-) + ADP + phosphate <-> ATP + L-alanine zwitterion + UDP-N-acetyl-alpha-D-muramate | intracellular | 6.3.2.8 | MC5_06290 | -
UDP-N-acetylmuramate:NADP+ oxidoreductase | H(+) + NADH(2-) + UDP-N-acetyl-3-O-(1-carboxylatovinyl)-alpha-D-glucosamine <-> UDP-N-acetyl-alpha-D-muramate + NAD(+) | intracellular | 1.1.1.158 | MC5_06285 | -
UDP-N-acetylmuramate:NADP+ oxidoreductase | H(+) + UDP-N-acetyl-3-O-(1-carboxylatovinyl)-alpha-D-glucosamine + NADPH <-> NADP(+) + UDP-N-acetyl-alpha-D-muramate | intracellular | 1.1.1.158 | MC5_06285 | -
UDP-N-acetyl-D-glucosamine:N-acetyl-alpha-D-muramyl(oyl-L-Ala-gamma-D-Glu-L-Lys-D-Ala-D-Ala)-diphosphoundecaprenol 4-beta-N-acetylglucosaminlytransferase | H(+) + undecaprenyldiphosphonato-N-acetyl-(N-acetylglucosaminyl)muramoyl-L-alanyl-gamma-D-glutamyl-L-lysyl-D-alanyl-D-alanine + UDP <-> undecaprenyldiphosphonato-N-acetylmuramoyl-L-alanyl-D-gamma-glutamyl-L-lysyl-D-alanyl-D-alanine + UDP-N-acetyl-alpha-D-glucosamine(2-) | intracellular | 2.4.1.227 | MC5_05030 | -
UDPMurAc(oyl-L-Ala-D-gamma-Glu-L-Lys-D-Ala-D-Ala):undecaprenyl-phosphate phospho-N-acetylmuramoyl-pentapeptide-transferase | undecaprenyldiphosphonato-N-acetylmuramoyl-L-alanyl-D-gamma-glutamyl-L-lysyl-D-alanyl-D-alanine + UMP(2-) <-> UDP-N-acetyl-alpha-D-muramoyl-L-alanyl-gamma-D-glutamyl-L-lysyl-D-alanyl-D-alanine + ditrans,octacis-undecaprenyl phosphate | intracellular | 2.7.8.13 | MC5_03315 | -
UDP-N-acetylmuramoyl-L-alanyl-gamma-D-glutamyl-meso-2,6-diaminopimeloyl-D-alanyl-D-alanine:undecaprenyl-phosphate phospho-N-acetylmuramoyl-pentapeptide-transferase | UDP-N-acetylmuramoyl-L-alanyl-D-glutamyl-6-carboxy-L-lysyl-D-alanyl-D-alanine + ditrans,octacis-undecaprenyl phosphate <-> N-acetylmuramoyl-L-alanyl-D-glutamyl-meso-2,6-diaminopimelyl-D-alanyl-D-alanine-diphosphoundecaprenol + UMP(2-) | intracellular | 2.7.8.13 | MC5_03315 | -
UDP-N-acetyl-D-glucosamine:undecaprenyl-diphospho-N-acetylmuramoyl-L-alanyl-gamma-D-glutamyl-meso-2,6-diaminopimeloyl-D-alanyl-D-alanine 4-beta-N-acetylglucosaminlytransferase | H(+) + N-acetylmuramoyl-L-alanyl-D-glutamyl-meso-2,6-diaminopimelyl-D-alanyl-D-alanine-diphosphoundecaprenyl-N-acetylglucosamine + UDP <-> N-acetylmuramoyl-L-alanyl-D-glutamyl-meso-2,6-diaminopimelyl-D-alanyl-D-alanine-diphosphoundecaprenol + UDP-N-acetyl-alpha-D-glucosamine(2-) | intracellular | 2.4.1.227 | MC5_05030 | -
Phosphoenolpyruvate:UDP-N-acetyl-D-glucosamine 1-carboxyvinyl-transferase | UDP-N-acetyl-alpha-D-glucosamine(2-) + phosphoenolpyruvate <-> UDP-N-acetyl-3-O-(1-carboxylatovinyl)-alpha-D-glucosamine + phosphate | intracellular | 2.5.1.7 | MC5_03460 | -

Genes: MC5_03310, MC5_03305, MC5_06290, MC5_05040, MC5_06280, MC5_03460, MC5_06285, MC5_05030, MC5_03315